Metabolic pathways - Oncorhynchus keta (chum salmon) (part 11 of 14)
KEGG pathway oke01100
Organism: Oncorhynchus keta (chum salmon) (Eukaryotes > Animals > Fishes > other Teleostei)
Genes are placed on KEGG's reference pathway by orthology. The organism may not use every step.

[Further reactions]
* S-(Hydroxymethyl)glutathione <=> S-Formylglutathione. S-(Hydroxymethyl)glutathione + NAD+ <=> S-Formylglutathione + NADH + H+ (R06983, EC 1.1.1.284). Catalysed by S-(hydroxymethyl)glutathione dehydrogenase / alcohol dehydrogenase: 118362627, 118379376.
* S-Formylglutathione <=> Formate. S-Formylglutathione + H2O <=> Formate + Glutathione (R00527, EC 3.1.2.12). Catalysed by S-formylglutathione hydrolase: 118386291.
* (GlcNAc)2 (Man)5 (Asn)1 <=> (GlcNAc)3 (Man)5 (Asn)1. UDP-N-acetyl-D-glucosamine + G00012 <=> UDP + G00013 (R05983, EC 2.4.1.101). Catalysed by alpha-1,3-mannosyl-glycoprotein beta-1,2-N-acetylglucosaminyltransferase: 118364356, mgat1a (118367409), 118376056, 118399665.
* (GalNAc)2 (GlcA)1 (S)2 <=> DWA-2. G12336 + H2O <=> DWA-2 + N-Acetylgalactosamine 4-sulfate (R07825, EC 3.2.1.35). Catalysed by hyaluronoglucosaminidase: 118359311, 118359312, si:dkey-72l14.3, 118365945, hyal3, hyal1, 118388291, 118389048, 118396113, 118396218, 118396461, 118400011, 118400529.
* Molybdoenzyme molybdenum cofactor <=> Thio-molybdenum cofactor. Molybdoenzyme molybdenum cofactor + L-Cysteine + Reduced acceptor + H+ <=> Thio-molybdenum cofactor + L-Alanine + H2O + Acceptor (R11583, EC 2.8.1.9). Catalysed by molybdenum cofactor sulfurtransferase: 118369522, 118401859.
* Dopamine <=> 3,4-Dihydroxyphenylacetaldehyde. Dopamine + H2O + Oxygen <=> 3,4-Dihydroxyphenylacetaldehyde + Ammonia + Hydrogen peroxide (R04300, EC 1.4.3.21, 1.4.3.4). Catalysed by monoamine oxidase: 118366589, maoa, si:ch211-127i16.2; primary-amine oxidase: 118365423, 118384553.
* Dopamine <=> 3-Methoxytyramine. S-Adenosyl-L-methionine + Dopamine <=> S-Adenosyl-L-homocysteine + 3-Methoxytyramine (R04301, EC 2.1.1.6). Catalysed by catechol O-methyltransferase: comtb (118388359), tomt (118389215), comta (118398862), 118400093.
* 3-Methoxytyramine <=> 3-Methoxy-4-hydroxyphenylacetaldehyde. 3-Methoxytyramine + H2O + Oxygen <=> 3-Methoxy-4-hydroxyphenylacetaldehyde + Hydrogen peroxide + Ammonia (R04890, EC 1.4.3.4). Catalysed by monoamine oxidase: 118366589, maoa, si:ch211-127i16.2.
* 3-Methoxy-4-hydroxyphenylacetaldehyde <=> Homovanillate. 3-Methoxy-4-hydroxyphenylacetaldehyde + NAD+ + H2O <=> Homovanillate + NADH + H+ (R04888, EC 1.2.1.5). Catalysed by aldehyde dehydrogenase (NAD(P)+): 118384738, aldh3b4, 127914554.
* Homovanillate <=> 3,4-Dihydroxyphenylacetate. S-Adenosyl-L-methionine + 3,4-Dihydroxyphenylacetate <=> S-Adenosyl-L-homocysteine + Homovanillate (R03304, EC 2.1.1.6). Catalysed by catechol O-methyltransferase: comtb, tomt, comta, 118400093.
* 3-Methoxy-4-hydroxyphenylacetaldehyde <=> Homovanillate. 3-Methoxy-4-hydroxyphenylacetaldehyde + NADP+ + H2O <=> Homovanillate + NADPH + H+ (R04889, EC 1.2.1.5). Catalysed by aldehyde dehydrogenase (NAD(P)+): 118384738, aldh3b4, 127914554.
* gamma-L-Glutamyl-L-cysteine <=> 5-Oxoproline + L-Cysteine (R02743, EC 4.3.2.9). Catalysed by gamma-glutamylcyclotransferase: 118364592, 118372610, 118372611, ggcta (118399569).
* 5-Oxoproline <=> L-Glutamate. ATP + 5-Oxoproline + 2 H2O <=> ADP + Orthophosphate + L-Glutamate (R00251, EC 3.5.2.9). Catalysed by 5-oxoprolinase (ATP-hydrolysing): oplah (118373168).
* Propanoate <=> Propanoyl-CoA. ATP + Propanoate + CoA <=> AMP + Diphosphate + Propanoyl-CoA (R00925, EC 6.2.1.1, 6.2.1.17). Catalysed by acetyl-CoA synthetase: 118361299, 118364197, acss1, 118376219, 118379786, 118380268; propionyl-CoA synthetase: 118377852.
* D-Tagatose 6-phosphate <=> D-Tagatose 1,6-bisphosphate. D-Tagatose 6-phosphate + ATP <=> D-Tagatose 1,6-bisphosphate + ADP (R03236, EC 2.7.1.11). Catalysed by 6-phosphofructokinase 1: 118360347, 118360419, pfkpa, 118372466, pfkla, 118388561, 118394602, 118402164.
* D-Tagatose 6-phosphate <=> D-Tagatose 1,6-bisphosphate. CTP + D-Tagatose 6-phosphate <=> CDP + D-Tagatose 1,6-bisphosphate (R03237, EC 2.7.1.11). Catalysed by 6-phosphofructokinase 1: 118360347, 118360419, pfkpa, 118372466, pfkla, 118388561, 118394602, 118402164.
* D-Tagatose 6-phosphate <=> D-Tagatose 1,6-bisphosphate. UTP + D-Tagatose 6-phosphate <=> UDP + D-Tagatose 1,6-bisphosphate (R03238, EC 2.7.1.11). Catalysed by 6-phosphofructokinase 1: 118360347, 118360419, pfkpa, 118372466, pfkla, 118388561, 118394602, 118402164.
* D-Tagatose 6-phosphate <=> D-Tagatose 1,6-bisphosphate. ITP + D-Tagatose 6-phosphate <=> IDP + D-Tagatose 1,6-bisphosphate (R03239, EC 2.7.1.11). Catalysed by 6-phosphofructokinase 1: 118360347, 118360419, pfkpa, 118372466, pfkla, 118388561, 118394602, 118402164.
* D-myo-Inositol 1,4,5-trisphosphate <=> 1D-myo-Inositol 1,4-bisphosphate. D-myo-Inositol 1,4,5-trisphosphate + H2O <=> 1D-myo-Inositol 1,4-bisphosphate + Orthophosphate (R03394, EC 3.1.3.56). Catalysed by inositol polyphosphate 5-phosphatase INPP5A: 118358339, 118369550, 118393208, inpp5a; inositol polyphosphate 5-phosphatase INPP5J/K: 118358376, 118384822, 118385193, 118387640, 118393247, 118397234, 127919503.
* 1D-myo-Inositol 1,4-bisphosphate <=> myo-Inositol 4-phosphate. 1D-myo-Inositol 1,4-bisphosphate + H2O <=> myo-Inositol 4-phosphate + Orthophosphate (R03393, EC 3.1.3.57). Catalysed by inositol polyphosphate 1-phosphatase: inpp1, 118400426.
* myo-Inositol 4-phosphate <=> myo-Inositol. myo-Inositol 4-phosphate + H2O <=> myo-Inositol + Orthophosphate (R01186, EC 3.1.3.25). Catalysed by myo-inositol-1(or 4)-monophosphatase: 118361457, impa2, 118394366.
* D-myo-Inositol 1,4,5-trisphosphate <=> 1D-myo-Inositol 1,3,4,5-tetrakisphosphate. 1D-myo-Inositol 1,3,4,5-tetrakisphosphate + H2O <=> D-myo-Inositol 1,4,5-trisphosphate + Orthophosphate (R03434, EC 3.1.3.62). Catalysed by multiple inositol-polyphosphate phosphatase / 2,3-bisphosphoglycerate 3-phosphatase: 118357468, 118368431, 118369718.
* 1D-myo-Inositol 1,3,4,5-tetrakisphosphate <=> 1D-myo-Inositol 1,3,4-trisphosphate. ATP + 1D-myo-Inositol 1,3,4-trisphosphate <=> ADP + 1D-myo-Inositol 1,3,4,5-tetrakisphosphate (R03428, EC 2.7.1.159). Catalysed by inositol-1,3,4-trisphosphate 5/6-kinase / inositol-tetrakisphosphate 1-kinase: 118362552, 118368256, 118396942, itpk1a.
* D-myo-Inositol 1,4,5-trisphosphate <=> 1D-myo-Inositol 1,4,5,6-tetrakisphosphate. ATP + D-myo-Inositol 1,4,5-trisphosphate <=> ADP + 1D-myo-Inositol 1,4,5,6-tetrakisphosphate (R05800, EC 2.7.1.151). Catalysed by inositol-polyphosphate multikinase: ipmkb, 118368497.
* 1D-myo-Inositol 1,4,5,6-tetrakisphosphate <=> 1D-myo-Inositol 1,3,4,5,6-pentakisphosphate. ATP + 1D-myo-Inositol 1,4,5,6-tetrakisphosphate <=> ADP + 1D-myo-Inositol 1,3,4,5,6-pentakisphosphate (R05801, EC 2.7.1.151). Catalysed by inositol-polyphosphate multikinase: ipmkb, 118368497.
* Putrescine <=> 4-Aminobutyraldehyde. Putrescine + Oxygen + H2O <=> 4-Aminobutyraldehyde + Ammonia + Hydrogen peroxide (R01151, EC 1.4.3.22). Catalysed by diamine oxidase: aoc1, 118382767.
* 4-Aminobutyraldehyde <=> 4-Aminobutanoate. 4-Aminobutyraldehyde + NADP+ + H2O <=> 4-Aminobutanoate + NADPH + H+ (R01986, EC 1.2.1.3). Catalysed by aldehyde dehydrogenase (NAD+): 118363315, aldh3a2b, 118372471, 118377516, 118377601, 118377603, 118381193, aldh16a1; aldehyde dehydrogenase family 9 member A1: aldh9a1a.1, aldh9a1b; aldehyde dehydrogenase family 7 member A1: aldh7a1.
* 4-Aminobutyraldehyde <=> 4-Aminobutanoate. 4-Aminobutyraldehyde + NAD+ + H2O <=> 4-Aminobutanoate + NADH + H+ (R02549, EC 1.2.1.3). Catalysed by aldehyde dehydrogenase (NAD+): 118363315, aldh3a2b, 118372471, 118377516, 118377601, 118377603, 118381193, aldh16a1; aldehyde dehydrogenase family 9 member A1: aldh9a1a.1, aldh9a1b; aldehyde dehydrogenase family 7 member A1: aldh7a1.
* N-Methylputrescine <=> 1-Methylpyrrolinium. N-Methylputrescine + Oxygen + H+ <=> 1-Methylpyrrolinium + Hydrogen peroxide + Ammonia (R04027, EC 1.4.3.21). Catalysed by primary-amine oxidase: 118365423, 118384553.
* Putrescine <=> N-Acetylputrescine. Acetyl-CoA + Putrescine <=> CoA + N-Acetylputrescine (R01154, EC 2.3.1.57). Catalysed by diamine N-acetyltransferase: 118361712, 118369803, 118369830, 118385039, sat1a.2 (118390457), 118392012, sat2b (118396327).
* Spermidine <=> Spermine. S-Adenosylmethioninamine + Spermidine <=> 5'-Methylthioadenosine + Spermine (R02869, EC 2.5.1.22). Catalysed by spermine synthase: 118385058, 118390429.
* 5-Hydroxy-L-tryptophan <=> 5-Hydroxy-N-formylkynurenine. 5-Hydroxy-L-tryptophan + Oxygen <=> 5-Hydroxy-N-formylkynurenine (R02702, EC 1.13.11.52). Catalysed by indoleamine 2,3-dioxygenase: 118358316, 118369741, 118393182.
* 5-Hydroxy-N-formylkynurenine <=> 5-Hydroxykynurenine. 5-Hydroxy-N-formylkynurenine + H2O <=> 5-Hydroxykynurenine + Formate (R04911, EC 3.5.1.9). Catalysed by arylformamidase: afmid.
* L-Noradrenaline <=> 3,4-Dihydroxymandelaldehyde. L-Noradrenaline + H2O + Oxygen <=> 3,4-Dihydroxymandelaldehyde + Ammonia + Hydrogen peroxide (R02532, EC 1.4.3.4). Catalysed by monoamine oxidase: 118366589, maoa, si:ch211-127i16.2.
* 3,4-Dihydroxymandelaldehyde <=> L-Adrenaline. L-Adrenaline + H2O + Oxygen <=> 3,4-Dihydroxymandelaldehyde + Methylamine + Hydrogen peroxide (R02919, EC 1.4.3.4). Catalysed by monoamine oxidase: 118366589, maoa, si:ch211-127i16.2.
* L-Adrenaline <=> L-Metanephrine. S-Adenosyl-L-methionine + L-Adrenaline <=> S-Adenosyl-L-homocysteine + L-Metanephrine (R02920, EC 2.1.1.6). Catalysed by catechol O-methyltransferase: comtb, tomt, comta, 118400093.
* L-Metanephrine <=> 3-Methoxy-4-hydroxyphenylglycolaldehyde. L-Metanephrine + H2O + Oxygen <=> 3-Methoxy-4-hydroxyphenylglycolaldehyde + Hydrogen peroxide + Methylamine (R04894, EC 1.4.3.4). Catalysed by monoamine oxidase: 118366589, maoa, si:ch211-127i16.2.
* 3-Methoxy-4-hydroxyphenylglycolaldehyde <=> 3-Methoxy-4-hydroxymandelate. 3-Methoxy-4-hydroxyphenylglycolaldehyde + NAD+ + H2O <=> 3-Methoxy-4-hydroxymandelate + NADH + H+ (R04891, EC 1.2.1.5). Catalysed by aldehyde dehydrogenase (NAD(P)+): 118384738, aldh3b4, 127914554.
* 3-Methoxy-4-hydroxyphenylglycolaldehyde <=> 3-Methoxy-4-hydroxymandelate. 3-Methoxy-4-hydroxyphenylglycolaldehyde + NADP+ + H2O <=> 3-Methoxy-4-hydroxymandelate + NADPH + H+ (R04892, EC 1.2.1.5). Catalysed by aldehyde dehydrogenase (NAD(P)+): 118384738, aldh3b4, 127914554.
* 3,4-Dihydroxymandelaldehyde <=> 3,4-Dihydroxyphenylethyleneglycol. 3,4-Dihydroxyphenylethyleneglycol + NAD+ <=> 3,4-Dihydroxymandelaldehyde + NADH + H+ (R04880, EC 1.1.1.1). Catalysed by S-(hydroxymethyl)glutathione dehydrogenase / alcohol dehydrogenase: 118362627, 118379376.
* 3,4-Dihydroxyphenylethyleneglycol <=> 3-Methoxy-4-hydroxyphenylethyleneglycol. S-Adenosyl-L-methionine + 3,4-Dihydroxyphenylethyleneglycol <=> S-Adenosyl-L-homocysteine + 3-Methoxy-4-hydroxyphenylethyleneglycol (R04881, EC 2.1.1.6). Catalysed by catechol O-methyltransferase: comtb, tomt, comta, 118400093.
* 3,4-Dihydroxymandelaldehyde <=> 3,4-Dihydroxymandelate. 3,4-Dihydroxymandelaldehyde + NAD+ + H2O <=> 3,4-Dihydroxymandelate + NADH + H+ (R04882, EC 1.2.1.5). Catalysed by aldehyde dehydrogenase (NAD(P)+): 118384738, aldh3b4, 127914554.
* 3,4-Dihydroxymandelate <=> 3-Methoxy-4-hydroxymandelate. S-Adenosyl-L-methionine + 3,4-Dihydroxymandelate <=> S-Adenosyl-L-homocysteine + 3-Methoxy-4-hydroxymandelate (R04887, EC 2.1.1.6). Catalysed by catechol O-methyltransferase: comtb, tomt, comta, 118400093.
* 3,4-Dihydroxymandelaldehyde <=> 3,4-Dihydroxymandelate. 3,4-Dihydroxymandelaldehyde + NADP+ + H2O <=> 3,4-Dihydroxymandelate + NADPH + H+ (R04883, EC 1.2.1.5). Catalysed by aldehyde dehydrogenase (NAD(P)+): 118384738, aldh3b4, 127914554.
* L-Noradrenaline <=> L-Normetanephrine. S-Adenosyl-L-methionine + L-Noradrenaline <=> S-Adenosyl-L-homocysteine + L-Normetanephrine (R02534, EC 2.1.1.6). Catalysed by catechol O-methyltransferase: comtb, tomt, comta, 118400093.
* L-Normetanephrine <=> 3-Methoxy-4-hydroxyphenylglycolaldehyde. L-Normetanephrine + H2O + Oxygen <=> 3-Methoxy-4-hydroxyphenylglycolaldehyde + Ammonia + Hydrogen peroxide (R04893, EC 1.4.3.4). Catalysed by monoamine oxidase: 118366589, maoa, si:ch211-127i16.2.
* L-Glutamate 5-semialdehyde <=> L-Glutamate. L-Glutamate 5-semialdehyde + NAD+ + H2O <=> L-Glutamate + NADH + H+ (R00245, EC 1.2.1.88). Catalysed by 1-pyrroline-5-carboxylate dehydrogenase: aldh4a1, 118400220.
* 3'-Phosphoadenylyl sulfate <=> Adenylyl sulfate. 3'-Phosphoadenylyl sulfate + H2O <=> Adenylyl sulfate + Orthophosphate (R00508, EC 3.1.3.7). Catalysed by 3'(2'), 5'-bisphosphate nucleotidase: bpnt1 (118398470); Golgi-resident PAP phosphatase: bpnt2 (118402214).
* D-Galactose <=> Galactitol. D-Galactose + NADH + H+ <=> Galactitol + NAD+ (R01093, EC 1.1.1.21). Catalysed by aldehyde reductase: 118366198, 118392312.
* D-Galactose <=> Galactitol. D-Galactose + NADPH + H+ <=> Galactitol + NADP+ (R01095, EC 1.1.1.21). Catalysed by aldehyde reductase: 118366198, 118392312.
* UDP-alpha-D-galactose <=> Lactose. UDP-alpha-D-galactose + D-Glucose <=> UDP + Lactose (R00503, EC 2.4.1.22). Catalysed by beta-1,4-galactosyltransferase 1: 118363000, 118363533, 118378580, 118395470, 118395540; beta-1,4-galactosyltransferase 2: 118394654, 118402106.
* Lactose <=> alpha-D-Glucose + D-Galactose. Lactose + H2O <=> alpha-D-Glucose + D-Galactose (R01678, EC 3.2.1.108, 3.2.1.23). Catalysed by lactase-phlorizin hydrolase: 118367180; beta-galactosidase: glb1.
* Raffinose <=> Sucrose. Raffinose + H2O <=> D-Galactose + Sucrose (R01103, EC 3.2.1.22). Catalysed by alpha-galactosidase: gla (118380517).
* Melibiose <=> D-Glucose. Melibiose + H2O <=> D-Galactose + D-Glucose (R01101, EC 3.2.1.22). Catalysed by alpha-galactosidase: gla.
* D-Gal alpha 1->6D-Gal alpha 1->6D-Glucose <=> D-Galactose. D-Gal alpha 1->6D-Gal alpha 1->6D-Glucose + H2O <=> D-Galactose + Melibiose (R05549, EC 3.2.1.22). Catalysed by alpha-galactosidase: gla.
* Raffinose <=> Stachyose. Stachyose + H2O <=> Raffinose + D-Galactose (R03634, EC 3.2.1.22). Catalysed by alpha-galactosidase: gla.
* 1-Alkyl-2-acylglycerol <=> 1-Alkyl-2-acylglycerophosphoethanolamine. CDP-ethanolamine + 1-Alkyl-2-acylglycerol <=> CMP + 1-Alkyl-2-acylglycerophosphoethanolamine (R06364, EC 2.7.8.1). Catalysed by ethanolaminephosphotransferase: selenoi; choline/ethanolamine phosphotransferase: 118360224, 118361206, cept1b, 118400514.
* sn-Glycerol 3-phosphate <=> Glycerone phosphate. sn-Glycerol 3-phosphate + NAD+ <=> Glycerone phosphate + NADH + H+ (R00842, EC 1.1.1.8). Catalysed by glycerol-3-phosphate dehydrogenase (NAD+): 118359671, 118361362, 118363783, 118370231, 118388195, gpd1l (127928679).
* sn-Glycerol 3-phosphate <=> Glycerol. ATP + Glycerol <=> ADP + sn-Glycerol 3-phosphate (R00847, EC 2.7.1.30). Catalysed by glycerol kinase: 118366554, gk (118375311).
* sn-Glycerol 3-phosphate <=> Glycerone phosphate. sn-Glycerol 3-phosphate + FAD <=> Glycerone phosphate + FADH2 (R00848, EC 1.1.5.3). Catalysed by glycerol-3-phosphate dehydrogenase: gpd2 (118375308), 118385981.
* Acylglycerone phosphate <=> O-Alkylglycerone phosphate. Acylglycerone phosphate + Long-chain alcohol <=> O-Alkylglycerone phosphate + Long-chain acid anion (R04311, EC 2.5.1.26). Catalysed by alkyldihydroxyacetonephosphate synthase: agps (118366669), 118386447.
* 1-Alkyl-2-acetyl-sn-glycerol <=> 2-Acetyl-1-alkyl-sn-glycero-3-phosphocholine. CDP-choline + 1-Alkyl-2-acetyl-sn-glycerol <=> CMP + 2-Acetyl-1-alkyl-sn-glycero-3-phosphocholine (R04321, EC 2.7.8.2). Catalysed by diacylglycerol cholinephosphotransferase: 118378486, 118392469; choline/ethanolamine phosphotransferase: 118360224, 118361206, cept1b, 118400514.
* 2-Acetyl-1-alkyl-sn-glycero-3-phosphocholine <=> 1-Organyl-2-lyso-sn-glycero-3-phosphocholine. Acetyl-CoA + 1-Organyl-2-lyso-sn-glycero-3-phosphocholine <=> CoA + 2-Acetyl-1-alkyl-sn-glycero-3-phosphocholine (R03437, EC 2.3.1.67). Catalysed by lysophosphatidylcholine acyltransferase / lyso-PAF acetyltransferase: 118379412, 118379858, 118398005, 118399534; lysophospholipid acyltransferase: lpcat4 (118368951), 118392172.
* 1-Organyl-2-lyso-sn-glycero-3-phosphocholine <=> 1-Radyl-2-acyl-sn-glycero-3-phosphocholine. Acyl-CoA + 1-Organyl-2-lyso-sn-glycero-3-phosphocholine <=> CoA + 1-Radyl-2-acyl-sn-glycero-3-phosphocholine (R03438, EC 2.3.1.23). Catalysed by lysophosphatidylcholine acyltransferase / lyso-PAF acetyltransferase: 118379412, 118379858, 118398005, 118399534.
* 1-Organyl-2-lyso-sn-glycero-3-phosphocholine <=> 1-Radyl-2-acyl-sn-glycero-3-phosphocholine. 1-Radyl-2-acyl-sn-glycero-3-phosphocholine + H2O <=> 1-Organyl-2-lyso-sn-glycero-3-phosphocholine + Carboxylate (R07387, EC 3.1.1.4). Catalysed by secretory phospholipase A2: 118364923, 118365331, 118365332, 118365507, pla2g3, pla2g12b, 118380027, 118380392, 118389240, pla2g1b, 118393126, 118393221, proca1, 127928837; phospholipase B1, membrane-associated: 118387146, 118398471, si:dkey-177p2.18; cytosolic phospholipase A2: 118358888, 118368882, 118368884, 118369656, pla2g4ab, 118394538, 118400532; calcium-independent phospholipase A2: pla2g6; HRAS-like suppressor 3: 118363257, 118381328, 118381386, 118384054, 118385098.
* 2-Acetyl-1-alkyl-sn-glycero-3-phosphocholine <=> 1-Organyl-2-lyso-sn-glycero-3-phosphocholine. 2-Acetyl-1-alkyl-sn-glycero-3-phosphocholine + H2O <=> 1-Organyl-2-lyso-sn-glycero-3-phosphocholine + Acetate (R04452, EC 3.1.1.47). Catalysed by platelet-activating factor acetylhydrolase: 118387090, 118398454; platelet-activating factor acetylhydrolase IB subunit alpha: 118366054, 118371218, 118372750, 118396335; platelet-activating factor acetylhydrolase IB subunit beta/gamma: pafah1b3 (118367670), 118371295, 118390212, 118391276.
* 1,2-Diacyl-sn-glycerol <=> Phosphatidate. ATP + 1,2-Diacyl-sn-glycerol <=> ADP + Phosphatidate (R02240, EC 2.7.1.107). Catalysed by diacylglycerol kinase (ATP): 118357940, 118359946, 118360549, 118363961, dgkb (118364367), 118364971, 118365937, 118366007, dgkg (118366929), 118367420, 118371360, 118379640, 118386118, 118386425, 118388709, 118389201, si:dkey-172j4.3 (118392760), 118392780, 118393683, dgkzb (118396371).
* N-Acetyl-D-glucosamine 6-phosphate <=> D-Glucosamine 6-phosphate. N-Acetyl-D-glucosamine 6-phosphate + H2O <=> D-Glucosamine 6-phosphate + Acetate (R02059, EC 3.5.1.25). Catalysed by N-acetylglucosamine-6-phosphate deacetylase: amdhd2 (118384232).
* cis-4-Hydroxy-D-proline <=> 1-Pyrroline-4-hydroxy-2-carboxylate. cis-4-Hydroxy-D-proline + Oxygen <=> 1-Pyrroline-4-hydroxy-2-carboxylate + Hydrogen peroxide (R04221, EC 1.4.3.3). Catalysed by D-amino-acid oxidase: dao.2.
* 3-(Methylthio)propanoate <=> 1,2-Dihydroxy-5-(methylthio)pent-1-en-3-one. 1,2-Dihydroxy-5-(methylthio)pent-1-en-3-one + Oxygen <=> 3-(Methylthio)propanoate + Formate + CO (R07363, EC 1.13.11.53). Catalysed by 1,2-dihydroxy-3-keto-5-methylthiopentene dioxygenase: 118368457.
* Ethylene oxide <=> Ethylene glycol. Ethylene oxide + H2O <=> Ethylene glycol (R05842, EC 3.3.2.10). Catalysed by soluble epoxide hydrolase / lipid-phosphate phosphatase: 118380841, ephx2 (127913538).
* Phytic acid <=> 1-Diphosinositol pentakisphosphate. ATP + Phytic acid <=> ADP + 1-Diphosinositol pentakisphosphate (R05799, EC 2.7.4.24). Catalysed by inositol-hexakisphosphate/diphosphoinositol-pentakisphosphate 1-kinase: 118371365, ppip5k1b (118373908), 118381887, ppip5k2 (118387258), 118396389.
* 1-Diphosinositol pentakisphosphate <=> 1D-myo-Inositol 1,5-bis(diphosphate) 2,3,4,6-tetrakisphosphate. ATP + 1-Diphosinositol pentakisphosphate <=> ADP + 1D-myo-Inositol 1,5-bis(diphosphate) 2,3,4,6-tetrakisphosphate (R10548, EC 2.7.4.21). Catalysed by inositol-hexakisphosphate 5-kinase: 118374421, 118378272, 118388401, 118388601, 118400136, 118400324.
* Phytic acid <=> 5-PP-InsP5. ATP + Phytic acid <=> ADP + 5-PP-InsP5 (R09087, EC 2.7.4.21). Catalysed by inositol-hexakisphosphate 5-kinase: 118374421, 118378272, 118388401, 118388601, 118400136, 118400324.
* 5-PP-InsP5 <=> 1D-myo-Inositol 1,5-bis(diphosphate) 2,3,4,6-tetrakisphosphate. ATP + 5-PP-InsP5 <=> ADP + 1D-myo-Inositol 1,5-bis(diphosphate) 2,3,4,6-tetrakisphosphate (R08964, EC 2.7.4.24). Catalysed by inositol-hexakisphosphate/diphosphoinositol-pentakisphosphate 1-kinase: 118371365, ppip5k1b, 118381887, ppip5k2, 118396389.
* Calcidiol <=> Secalciferol. Calcidiol + 2 Reduced adrenal ferredoxin + 2 H+ + Oxygen <=> Secalciferol + 2 Oxidized adrenal ferredoxin + H2O (R09516, EC 1.14.15.16). Catalysed by vitamin D3 24-hydroxylase: cyp24a1 (118373224), 118388929.
* Calcitriol <=> Calcitetrol. Calcitriol + 2 Reduced adrenal ferredoxin + 2 H+ + Oxygen <=> Calcitetrol + 2 Oxidized adrenal ferredoxin + H2O (R09515, EC 1.14.15.16). Catalysed by vitamin D3 24-hydroxylase: cyp24a1, 118388929.
* 1-Acylglycerol <=> 1-Acyl-sn-glycerol 3-phosphate. ATP + 1-Acylglycerol <=> ADP + 1-Acyl-sn-glycerol 3-phosphate (R02757, EC 2.7.1.94). Catalysed by acylglycerol kinase: agk (118395838).
* 1-Acylglycerol <=> 1,2-Diacyl-sn-glycerol. Acyl-CoA + 1-Acylglycerol <=> CoA + 1,2-Diacyl-sn-glycerol (R03755, EC 2.3.1.22). Catalysed by 2-acylglycerol O-acyltransferase 2: 118378042, mogat3a (118381340), 118390098, 118391172; 2-acylglycerol O-acyltransferase 1: 118374416, 118397564.
* 1-Acylglycerol <=> 1,2-Diacyl-sn-glycerol. 2,3-Dehydroacyl-CoA + 1-Acylglycerol <=> CoA + 1,2-Diacyl-sn-glycerol (R03756, EC 2.3.1.22). Catalysed by 2-acylglycerol O-acyltransferase 2: 118378042, mogat3a, 118390098, 118391172; 2-acylglycerol O-acyltransferase 1: 118374416, 118397564.
* Lactosylceramide <=> Globotriaosylceramide. H2O + Globotriaosylceramide <=> D-Galactose + Lactosylceramide (R05961, EC 3.2.1.22). Catalysed by alpha-galactosidase: gla.
* Globotriaosylceramide <=> Globoside. H2O + Globoside <=> N-Acetyl-D-galactosamine + Globotriaosylceramide (R05963, EC 3.2.1.52). Catalysed by hexosaminidase: 118385380, 118387383.
* Galactosylgloboside <=> Monosialylgalactosylgloboside. CMP-N-acetylneuraminate + Galactosylgloboside <=> CMP + Monosialylgalactosylgloboside (R05967, EC 2.4.3.2). Catalysed by beta-galactoside alpha-2,3-sialyltransferase (sialyltransferase 4A): 118371755, 118378704, 118379391, 118399462, 127909345; beta-galactoside alpha-2,3-sialyltransferase (sialyltransferase 4B): st3gal2, 118401294.
* Monosialylgalactosylgloboside <=> V3(NeuAc)2-Gb5Cer. Monosialylgalactosylgloboside + CMP-N-acetylneuraminate <=> V3(NeuAc)2-Gb5Cer + CMP (R13175, EC 2.4.3.8). Catalysed by alpha-N-acetylneuraminate alpha-2,8-sialyltransferase (sialyltransferase 8A): st8sia1.
* Lactosylceramide <=> iGb3-Cer. UDP-D-galactose + Lactosylceramide <=> UDP + iGb3-Cer (R11320, EC 2.4.1.87). Catalysed by alpha-1,3-galactosyltransferase 2: 118388308, 118400038.
* GM3 <=> GM2. UDP-N-acetyl-D-galactosamine + GM3 <=> UDP + GM2 (R05939, EC 2.4.1.92). Catalysed by (N-Acetylneuraminyl)-galactosylglucosylceramide N-acetylgalactosaminyltransferase: 118376214, 118388567, b4galnt1b (118400293).
* GM2 <=> GM1. UDP-D-galactose + GM2 <=> UDP + GM1 (R05941, EC 2.4.1.62). Catalysed by ganglioside galactosyltransferase: 118361425, b3galt4 (118370697).
* GM1 <=> GD1a. CMP-N-acetylneuraminate + GM1 <=> CMP + GD1a (R05942, EC 2.4.3.2). Catalysed by beta-galactoside alpha-2,3-sialyltransferase (sialyltransferase 4A): 118371755, 118378704, 118379391, 118399462, 127909345; beta-galactoside alpha-2,3-sialyltransferase (sialyltransferase 4B): st3gal2, 118401294.
* GD1a <=> GT1a. CMP-N-acetylneuraminate + GD1a <=> CMP + GT1a (R05943, EC 2.4.3.-). Catalysed by alpha-N-acetyl-neuraminate alpha-2,8-sialyltransferase (sialyltransferase 8E): 118385364, st8sia5.
* GM2 <=> GM1. GM1 + H2O <=> GM2 + D-Galactose (R06010, EC 3.2.1.23). Catalysed by beta-galactosidase: glb1.
* GM3 <=> GM2. GM2 + H2O <=> GM3 + N-Acetyl-D-galactosamine (R06004, EC 3.2.1.52). Catalysed by hexosaminidase: 118385380, 118387383.
* GD3 <=> GD2. UDP-N-acetyl-D-galactosamine + GD3 <=> UDP + GD2 (R05946, EC 2.4.1.92). Catalysed by (N-Acetylneuraminyl)-galactosylglucosylceramide N-acetylgalactosaminyltransferase: 118376214, 118388567, b4galnt1b.
* GD2 <=> GD1b. UDP-D-galactose + GD2 <=> UDP + GD1b (R05948, EC 2.4.1.62). Catalysed by ganglioside galactosyltransferase: 118361425, b3galt4.
* GD1b <=> GT1b. CMP-N-acetylneuraminate + GD1b <=> CMP + GT1b (R05949, EC 2.4.3.2). Catalysed by beta-galactoside alpha-2,3-sialyltransferase (sialyltransferase 4A): 118371755, 118378704, 118379391, 118399462, 127909345; beta-galactoside alpha-2,3-sialyltransferase (sialyltransferase 4B): st3gal2, 118401294.
* GT1b <=> GQ1b. CMP-N-acetylneuraminate + GT1b <=> CMP + GQ1b (R05950, EC 2.4.99.-). Catalysed by alpha-N-acetyl-neuraminate alpha-2,8-sialyltransferase (sialyltransferase 8E): 118385364, st8sia5.
* GT3 <=> GT2. UDP-N-acetyl-D-galactosamine + GT3 <=> UDP + GT2 (R05952, EC 2.4.1.92). Catalysed by (N-Acetylneuraminyl)-galactosylglucosylceramide N-acetylgalactosaminyltransferase: 118376214, 118388567, b4galnt1b.
* GT2 <=> GT1c. UDP-D-galactose + GT2 <=> UDP + GT1c (R05953, EC 2.4.1.62). Catalysed by ganglioside galactosyltransferase: 118361425, b3galt4.
* Choline phosphate <=> Choline. Choline phosphate + H2O <=> Choline + Orthophosphate (R06871, EC 3.1.3.75). Catalysed by phosphoethanolamine/phosphocholine phosphatase: 118364835, 118365244, 118384493.
* Phosphatidylethanolamine <=> Phosphatidate. Phosphatidylethanolamine + H2O <=> Ethanolamine + Phosphatidate (R02051, EC 3.1.4.4). Catalysed by phospholipase D1/2: 118361692, 118377686, 118380336, 118390166, 118391232; phospholipase D3/4: 118362431, 118368363, 118385365, 118397183.
* Phosphatidylethanolamine <=> Phosphatidylserine. Phosphatidylethanolamine + L-Serine <=> Phosphatidylserine + Ethanolamine (R07376, EC 2.7.8.29). Catalysed by phosphatidylserine synthase 2: ptdss2 (118396297).
* CDP-diacylglycerol <=> Phosphatidylglycerophosphate. CDP-diacylglycerol + sn-Glycerol 3-phosphate <=> CMP + Phosphatidylglycerophosphate (R01801, EC 2.7.8.5). Catalysed by CDP-diacylglycerol---glycerol-3-phosphate 3-phosphatidyltransferase: 118398078, 118402732.
* CDP-diacylglycerol + Phosphatidylglycerol <=> Cardiolipin. Phosphatidylglycerol + CDP-diacylglycerol <=> Cardiolipin + CMP (R02030, EC 2.7.8.41). Catalysed by cardiolipin synthase (CMP-forming): crls1 (118362614).
* D-Glucose 6-phosphate <=> D-Glucose. ATP + D-Glucose <=> ADP + D-Glucose 6-phosphate (R00299, EC 2.7.1.1, 2.7.1.2). Catalysed by hexokinase: 118364879, 118389288, 118391125, 118393388, hk1, hkdc1, 118402739; glucokinase: 118373264, 118393457.
* D-Glucose 6-phosphate <=> D-Glucose. D-Glucose 6-phosphate + H2O <=> D-Glucose + Orthophosphate (R00303, EC 3.1.3.9). Catalysed by glucose-6-phosphatase: 118357553, 118357554, 118364748, 118367096, 118367220, 118384790, g6pc3.
* D-Glucose 6-phosphate <=> D-Fructose 6-phosphate (R00771, EC 5.3.1.9). Catalysed by glucose-6-phosphate isomerase: 118360722, 118381004, gpia.
* D-Glucose 6-phosphate <=> 1D-myo-Inositol 3-phosphate (R07324, EC 5.5.1.4). Catalysed by myo-inositol-1-phosphate synthase: 118363870, 118370270.
* D-Ornithine <=> 5-Amino-2-oxopentanoic acid. D-Ornithine + H2O + Oxygen <=> 5-Amino-2-oxopentanoic acid + Ammonia + Hydrogen peroxide (R02457, EC 1.4.3.3). Catalysed by D-amino-acid oxidase: dao.2.
* Lactosylceramide <=> Glucosylceramide. Lactosylceramide + H2O <=> Glucosylceramide + D-Galactose (R03355, EC 3.2.1.23). Catalysed by beta-galactosidase: glb1.
* Lactosylceramide <=> GA2. UDP-N-acetyl-D-galactosamine + Lactosylceramide <=> UDP + GA2 (R05938, EC 2.4.1.92). Catalysed by (N-Acetylneuraminyl)-galactosylglucosylceramide N-acetylgalactosaminyltransferase: 118376214, 118388567, b4galnt1b.
* GA2 <=> Asialo-GM1. UDP-D-galactose + GA2 <=> UDP + Asialo-GM1 (R05956, EC 2.4.1.62). Catalysed by ganglioside galactosyltransferase: 118361425, b3galt4.
* Asialo-GM1 <=> GM1b. CMP-N-acetylneuraminate + Asialo-GM1 <=> CMP + GM1b (R05957, EC 2.4.3.2). Catalysed by beta-galactoside alpha-2,3-sialyltransferase (sialyltransferase 4A): 118371755, 118378704, 118379391, 118399462, 127909345; beta-galactoside alpha-2,3-sialyltransferase (sialyltransferase 4B): st3gal2, 118401294.
* GM1b <=> GD1c. CMP-N-acetylneuraminate + GM1b <=> CMP + GD1c (R05958). Catalysed by alpha-N-acetyl-neuraminate alpha-2,8-sialyltransferase (sialyltransferase 8E): 118385364, st8sia5.
* Lactosylceramide <=> Lactosylceramide sulfate. 3'-Phosphoadenylyl sulfate + Lactosylceramide <=> Adenosine 3',5'-bisphosphate + Lactosylceramide sulfate (R12960, EC 2.8.2.11). Catalysed by galactosylceramide sulfotransferase: 118358055, 118365560, 118384656, 118391417, 118392924.
* Lactosylceramide sulfate <=> Gangliotriaosylceramide-II3 sulfate. UDP-N-acetyl-D-galactosamine + Lactosylceramide sulfate <=> UDP + Gangliotriaosylceramide-II3 sulfate (R12962, EC 2.4.1.92). Catalysed by (N-Acetylneuraminyl)-galactosylglucosylceramide N-acetylgalactosaminyltransferase: 118376214, 118388567, b4galnt1b.
* Lactosylceramide sulfate <=> Gangliotriaosylceramide-II3 sulfate. Gangliotriaosylceramide-II3 sulfate + H2O <=> Lactosylceramide sulfate + N-Acetyl-D-galactosamine (R12963, EC 3.2.1.52). Catalysed by hexosaminidase: 118385380, 118387383.
* Lactosylceramide <=> Lactosylceramide sulfate. Lactosylceramide sulfate + H2O <=> Lactosylceramide + Sulfate (R12961, EC 3.1.6.8). Catalysed by arylsulfatase A: arsa.
* Glutathione <=> Cys-Gly. Glutathione + H2O <=> Cys-Gly + L-Glutamate (R00494, EC 3.4.19.13). Catalysed by gamma-glutamyltranspeptidase / glutathione hydrolase: 118358636, 118371135, 118389457; gamma-glutamyltranspeptidase / glutathione hydrolase / leukotriene-C4 hydrolase: 118358245, 118370475, 118370483, ggt5b (118387658), ggt1b (118387659), 118393097, ggt5a (118393099).
* Cys-Gly <=> Glycine + L-Cysteine. Cys-Gly + H2O <=> L-Cysteine + Glycine (R00899, EC 3.4.11.1, 3.4.11.2). Catalysed by leucyl aminopeptidase: zgc:152830 (118371715), 118393359; aminopeptidase N: 118396233, anpeplb (118396688), 118401246, anpepb.1 (127908216), 127923829, 127925364; cytosol aminopeptidase: 127927173.
